# Amino Sugar and Nucleotide Sugar Metabolism I (SMP0436972)

Organism: Stenotrophomonas maltophilia R551-3
Category: Metabolite Pathway / Metabolic
Propagated by homology from SMP0000905

## Summary
The synthesis of amino sugars and nucleotide sugars starts with the phosphorylation of N-Acetylmuramic acid (MurNac) through its transport from the periplasmic space to the cytoplasm. Once in the cytoplasm, MurNac and water undergo a reversible reaction through a N-acetylmuramic acid 6-phosphate etherase, producing a D-lactic acid and N-Acetyl-D-Glucosamine 6-phosphate. This latter compound can also be introduced into the cytoplasm through a phosphorylating PTS permase in the inner membrane that allows for the transport of N-Acetyl-D-glucosamine from the periplasmic space. N-Acetyl-D-Glucosamine 6-phosphate can also be obtained from chitin dependent reactions. Chitin is hydrated through a bifunctional chitinase to produce chitobiose. This in turn gets hydrated by a beta-hexosaminidase to produce N-acetyl-D-glucosamine. The latter undergoes an atp dependent phosphorylation leading to the production of N-Acetyl-D-Glucosamine 6-phosphate. N-Acetyl-D-Glucosamine 6-phosphate is then be deacetylated in order to produce Glucosamine 6-phosphate through a N-acetylglucosamine-6-phosphate deacetylase. This compound can either be isomerized or deaminated into Beta-D-fructofuranose 6-phosphate through a glucosamine-fructose-6-phosphate aminotransferase and a glucosamine-6-phosphate deaminase respectively. Glucosamine 6-phosphate undergoes a reversible reaction to glucosamine 1 phosphate through a phosphoglucosamine mutase. This compound is then acetylated through a bifunctional protein glmU to produce a N-Acetyl glucosamine 1-phosphate. N-Acetyl glucosamine 1-phosphate enters the nucleotide sugar synthesis by reacting with UTP and hydrogen ion through a bifunctional protein glmU releasing pyrophosphate and a Uridine diphosphate-N-acetylglucosamine.This compound can either be isomerized into a UDP-N-acetyl-D-mannosamine or undergo a reaction with phosphoenolpyruvic acid through UDP-N-acetylglucosamine 1-carboxyvinyltransferase releasing a phosphate and a UDP-N-Acetyl-alpha-D-glucosamine-enolpyruvate. UDP-N-acetyl-D-mannosamine undergoes a NAD dependent dehydrogenation through a UDP-N-acetyl-D-mannosamine dehydrogenase, releasing NADH, a hydrogen ion and a UDP-N-Acetyl-alpha-D-mannosaminuronate, This compound is then used in the production of enterobacterial common antigens. UDP-N-Acetyl-alpha-D-glucosamine-enolpyruvate is reduced through a NADPH dependent UDP-N-acetylenolpyruvoylglucosamine reductase, releasing a NADP and a UDP-N-acetyl-alpha-D-muramate. The latter is also involved in the D-glutamine and D-glutamate metabolism.